AGORA2 Enterococcus faecalis 7430416 3: Purine synthesis
Organism: Enterococcus faecalis 7430416 3
11 reactions and 13 genes.

1. adenylsuccinate lyase, EC 4.3.2.2
   N6-(1,2-Dicarboxyethyl)-AMP ⇌ AMP + Fumarate  (cytosol)
   Genes: QA9_RS10780

2. adenylosuccinate lyase, EC 4.3.2.2
   (S)-2-[5-Amino-1-(5-phospho-D-ribosyl)imidazole-4-carboxamido]succinate ⇌ 5-Amino-1-(5-Phospho-D-ribosyl)imidazole-4-carboxamide + Fumarate  (cytosol)
   Genes: QA9_RS10780

3. Phosphoribosylaminoimidazolecarboxamide Formyltransferase, EC 2.1.2.3
   10-Formyltetrahydrofolate + 5-Amino-1-(5-Phospho-D-ribosyl)imidazole-4-carboxamide ⇌ 5-Formamido-1-(5-phospho-D-ribosyl)imidazole-4-carboxamide + 5,6,7,8-Tetrahydrofolate  (cytosol)
   Genes: 1151207.3.1612_12.peg

4. IMP Cyclohydrolase, EC 2.1.2.3, 3.5.4.10
   Water + IMP ⇌ 5-Formamido-1-(5-phospho-D-ribosyl)imidazole-4-carboxamide  (cytosol)
   Genes: 1151207.3.1612_12.peg

5. Glutamine Phosphoribosyldiphosphate Amidotransferase, EC 2.4.2.14
   L-glutamine + Water + 5-Phospho-alpha-D-ribose 1-diphosphate → L-glutamate + Diphosphate + 5-Phospho-beta-D-ribosylamine  (cytosol)
   Genes: 1151207.3.1615.peg

6. phosphoribosylglycinamide synthetase, EC 6.3.4.13
   ATP + Glycine + 5-Phospho-beta-D-ribosylamine → ADP + N1-(5-Phospho-D-ribosyl)glycinamide + proton + hydrogenphosphate  (cytosol)
   Genes: 1151207.3.1611.peg

7. phosphoribosylglycinamide formyltransferase, irreversible, EC 2.1.2.2
   10-Formyltetrahydrofolate + N1-(5-Phospho-D-ribosyl)glycinamide → N2-Formyl-N1-(5-phospho-D-ribosyl)glycinamide + proton + 5,6,7,8-Tetrahydrofolate  (cytosol)
   Genes: 1151207.3.1613_3.peg

8. Phosphoribosylformylglycinamidine Synthase, EC 6.3.5.3
   ATP + N2-Formyl-N1-(5-phospho-D-ribosyl)glycinamide + L-glutamine + Water → ADP + 2-(Formamido)-N1-(5-phospho-D-ribosyl)acetamidine + L-glutamate + proton + hydrogenphosphate  (cytosol)
   Genes: 1151207.3.1616_5.peg or 1151207.3.1617_6.peg or 1151207.3.1618_7.peg

9. phosphoribosylaminoimidazole synthase, EC 6.3.3.1
   ATP + 2-(Formamido)-N1-(5-phospho-D-ribosyl)acetamidine → ADP + 5-amino-1-(5-phospho-D-ribosyl)imidazole + 2 proton + hydrogenphosphate  (cytosol)
   Genes: 1151207.3.1614_8.peg

10. Phosphoribosylaminoimidazole carboxylase, EC 4.1.1.21
   5-amino-1-(5-phospho-D-ribosyl)imidazole + ATP + Bicarbonate → 5-amino-1-(5-phospho-D-ribosyl)imidazole-4-carboxylate + ADP + proton + hydrogenphosphate  (cytosol)
   Genes: 1151207.3.1620_9.peg or 1151207.3.1621_22.peg or 1151207.3.1941_9.peg

11. phosphoribosylaminoimidazolesuccinocarboxamide synthase, EC 6.3.2.6
   5-amino-1-(5-phospho-D-ribosyl)imidazole-4-carboxylate + L-aspartate + ATP → (S)-2-[5-Amino-1-(5-phospho-D-ribosyl)imidazole-4-carboxamido]succinate + ADP + proton + hydrogenphosphate  (cytosol)
   Genes: 1151207.3.1619_10.peg